One subsystem of Model Exported from COBRA Toolbox (emilpaulitz/PCM), a genome-scale metabolic model of an organism or community that the file does not name: 5 reactions and 4 genes.

1. Gln synthetase, EC 6.3.1.2
   Adenosine 5-triphosphate + Glutamate + Ammonia + 1.55063 prot_G01476 => Adenosine 5-diphosphate + Orthophosphate + Glutamine + H+, proton  (chloroplast)
   Genes: ATBay_0_5G35890

2. L-glutamate:ferredoxin oxidoreductase (transaminating), EC 1.4.7.1
   alpha-Ketoglutarate, 2-Oxoglutarate + Glutamine + 2 H+, proton + 2 Reduced ferredoxin + 0.30047 prot_G00615 => 2 Glutamate + 2 Oxidized ferredoxin  (chloroplast)
   Genes: ATBay_0_2G40510

3. L-glutamate:ferredoxin oxidoreductase (transaminating), EC 1.4.7.1
   alpha-Ketoglutarate, 2-Oxoglutarate + Glutamine + 2 H+, proton + 2 Reduced ferredoxin + 0.298901 prot_G01325 => 2 Glutamate + 2 Oxidized ferredoxin  (chloroplast)
   Genes: ATBay_0_5G13020

4. L-glutamate:ferredoxin oxidoreductase (transaminating), EC 1.4.7.1
   alpha-Ketoglutarate, 2-Oxoglutarate + Glutamine + 2 H+, proton + 2 Reduced ferredoxin + 0.40953 prot_G01443 => 2 Glutamate + 2 Oxidized ferredoxin  (chloroplast)
   Genes: ATBay_0_5G52120

5. L-glutamate:NAD+ oxidoreductase (transaminating), EC 1.4.1.14
   NADH + alpha-Ketoglutarate, 2-Oxoglutarate + Glutamine + H+, proton + 0.801508 prot_G01443 => 2 Glutamate + NAD+  (chloroplast)
   Genes: ATBay_0_5G52120

Genes: ATBay_0_5G35890, ATBay_0_2G40510, ATBay_0_5G13020, ATBay_0_5G52120

Subsystem: MetaCyc:Inorganic Nitrogen Assimilation